KBase model GCF_000023325.1: Lysine degradation
Organism: Kosmotoga olearia TBF 19.5.1
5 reactions and 7 genes.
The model file names no subsystems; reactions are grouped by the subsystem or pathway that their identifiers have in BiGG, VMH, KEGG or MetaCyc, so a group may be only a fragment of its pathway.

reaction | equation | compartment | EC | gene rule | PMID
rxn02916_c0: 6-Amino-2-oxohexanoate cyclation | 2-Oxo-6-aminocaproate => H2O + H+ + delta1-Piperideine-2-carboxylate | cytosol | - | - | -
rxn00321_c0: L-Lysine 2,3-aminomutase | L-Lysine <=> L-beta-Lysine | cytosol | 5.4.3.2 | KOLE_RS04860 and KOLE_RS08440 | -
rxn02344_c0: (3S)-3,6-Diaminohexanoate 5,6-aminomutase | L-beta-Lysine <=> (3S,5S)-3,5-Diaminocaproate | cytosol | 5.4.3.3 | KOLE_RS04835 or KOLE_RS04840 | -
rxn00994_c0: Butanoyl-CoA:acetoacetate CoA-transferase | Butyryl-CoA + Acetoacetate <=> Butyrate + Acetoacetyl-CoA | cytosol | 2.8.3.9 | KOLE_RS03045 or KOLE_RS03040 | -
rxn01630_c0: 5-Aminopentanamide amidohydrolase | H2O + 5-Aminopentanamide => NH3 + 5-Aminopentanoate | cytosol | 3.5.1.30 | KOLE_RS07280 | -